A KEGG organism pathway
Organism: Streptomyces cadmiisoli (Prokaryotes > Bacteria > Actinomycetota > Streptomyces) (part 9 of 9)
Derived from the reference map by orthology, which does not show that the pathway is active here.

[Further reactions]
Cob(I)alamin <=> Cobamide coenzyme. ATP + Cob(I)alamin <=> Triphosphate + Cobamide coenzyme (R01492, EC 2.5.1.17). Catalysed by cob(I)alamin adenosyltransferase: DN051_13305; cob(I)alamin adenosyltransferase: cobO.
Deoxycytidine <=> dCMP. dCMP + H2O <=> Deoxycytidine + Orthophosphate (R01664, EC 3.1.3.5). Catalysed by 5'-nucleotidase: DN051_21160; 5'-nucleotidase: DN051_24345.
Pyridoxal <=> Pyridoxine. Pyridoxine + NADP+ <=> Pyridoxal + NADPH + H+ (R01708, EC 1.1.1.65). Catalysed by pyridoxine 4-dehydrogenase: DN051_01085, DN051_02600, DN051_09650, DN051_34215.
Pyridoxal <=> Pyridoxamine. Pyridoxamine + H2O + Oxygen <=> Pyridoxal + Ammonia + Hydrogen peroxide (R01710, EC 1.4.3.5). Catalysed by pyridoxamine 5'-phosphate oxidase: DN051_01640, pdxH, DN051_22210.
Pyridoxal <=> Pyridoxine. Pyridoxine + Oxygen <=> Pyridoxal + Hydrogen peroxide (R01711, EC 1.4.3.5). Catalysed by pyridoxamine 5'-phosphate oxidase: DN051_01640, pdxH, DN051_22210.
(R)-S-Lactoylglutathione <=> (R)-Lactate. (R)-S-Lactoylglutathione + H2O <=> Glutathione + (R)-Lactate (R01736, EC 3.1.2.6). Catalysed by hydroxyacylglutathione hydrolase: DN051_31175.
Quinate <=> 3-Dehydroquinate. Quinate + NAD+ <=> 3-Dehydroquinate + NADH + H+ (R01872, EC 1.1.1.24). Catalysed by quinate/shikimate dehydrogenase (NAD+): DN051_08985.
D-Glucosamine <=> D-Glucosaminide. D-Glucosamine + D-Glucosaminide <=> D-Glucosaminide + H2O (R01966, EC 3.2.1.165). Catalysed by exo-1,4-beta-D-glucosaminidase: DN051_02655.
O-Acetyl-L-homoserine <=> L-Homocysteine. O-Acetyl-L-homoserine + Thiosulfate + Thioredoxin + H+ <=> L-Homocysteine + Sulfite + Thioredoxin disulfide + Acetate (R02026). Catalysed by cystathionine gamma-synthase: DN051_15470.
Imidazole-4-acetaldehyde <=> Imidazole-4-acetate. Imidazole-4-acetaldehyde + NAD+ + H2O <=> Imidazole-4-acetate + NADH + H+ (R04065, EC 1.2.1.3). Catalysed by aldehyde dehydrogenase (NAD+): DN051_15850, DN051_18250, DN051_26795, DN051_30085, DN051_36510.
Mannitol <=> D-Mannitol 1-phosphate. D-Mannitol 1-phosphate + H2O <=> Mannitol + Orthophosphate (R02167, EC 3.1.3.22). Catalysed by mannitol-1-/sugar-/sorbitol-6-phosphatase: DN051_26685, DN051_30870.
Nicotinamide-beta-riboside <=> Nicotinamide. Nicotinamide-beta-riboside + Orthophosphate <=> Nicotinamide + alpha-D-Ribose 1-phosphate (R02294, EC 2.4.2.1). Catalysed by purine-nucleoside phosphorylase: DN051_15830.
Nicotinamide-beta-riboside <=> Nicotinamide D-ribonucleotide. Nicotinamide D-ribonucleotide + H2O <=> Nicotinamide-beta-riboside + Orthophosphate (R02323, EC 3.1.3.5). Catalysed by 5'-nucleotidase: DN051_21160; 5'-nucleotidase: DN051_24345.
Nicotinamide D-ribonucleotide <=> NAD+. ATP + Nicotinamide D-ribonucleotide <=> Diphosphate + NAD+ (R00137, EC 2.7.7.18). Catalysed by nicotinate-nucleotide adenylyltransferase: DN051_25590.
Nicotinamide D-ribonucleotide <=> Nicotinate D-ribonucleotide. Nicotinamide D-ribonucleotide + H2O <=> Nicotinate D-ribonucleotide + Ammonia (R02322, EC 3.5.1.42). Catalysed by nicotinamide-nucleotide amidase: DN051_11750.
L-Rhamnose <=> L-Rhamnulose (R02437, EC 5.3.1.14). Catalysed by L-rhamnose isomerase / sugar isomerase: rhaI (DN051_06260).
L-Rhamnulose <=> L-Rhamnulose 1-phosphate. ATP + L-Rhamnulose <=> ADP + L-Rhamnulose 1-phosphate (R03014, EC 2.7.1.5). Catalysed by rhamnulokinase: DN051_06270.
2,4-Diketo-3-deoxy-L-fuconate <=> (S)-Lactate. 2,4-Diketo-3-deoxy-L-fuconate + H2O <=> (S)-Lactate + Pyruvate (R10691, EC 3.7.1.26). Catalysed by 2,4-didehydro-3-deoxy-L-rhamnonate hydrolase: DN051_38590.
Deoxycytidine <=> Deoxyuridine. Deoxycytidine + H2O <=> Deoxyuridine + Ammonia (R02485, EC 3.5.4.5). Catalysed by cytidine deaminase: DN051_03310, DN051_15945.
Deoxyuridine <=> dUMP. ATP + Deoxyuridine <=> ADP + dUMP (R02099, EC 2.7.1.21). Catalysed by thymidine kinase: DN051_11275.
Deoxyuridine <=> dUMP. dUMP + H2O <=> Deoxyuridine + Orthophosphate (R02102, EC 3.1.3.5). Catalysed by 5'-nucleotidase: DN051_21160; 5'-nucleotidase: DN051_24345.
Deoxyuridine <=> Uracil. Deoxyuridine + Orthophosphate <=> Uracil + 2-Deoxy-D-ribose 1-phosphate (R02484, EC 2.4.2.4, 2.4.2.1). Catalysed by thymidine phosphorylase: DN051_15940; purine-nucleoside phosphorylase: DN051_15830.
beta-D-Fructose 6-phosphate <=> alpha-D-Glucose 6-phosphate. alpha-D-Glucose 6-phosphate <=> beta-D-Fructose 6-phosphate (R02740, EC 5.3.1.9). Catalysed by glucose-6-phosphate isomerase: DN051_08960, DN051_28810.
2-Deoxy-D-ribose 5-phosphate <=> D-Glyceraldehyde 3-phosphate. 2-Deoxy-D-ribose 5-phosphate <=> D-Glyceraldehyde 3-phosphate + Acetaldehyde (R01066, EC 4.1.2.4). Catalysed by deoxyribose-phosphate aldolase: deoC (DN051_15845).
2-Deoxy-D-ribose 5-phosphate <=> Deoxyribose. 2-Deoxy-D-ribose 5-phosphate + ADP <=> Deoxyribose + ATP (R02750, EC 2.7.1.15). Catalysed by ribokinase: rbsK.
3-Oxoacyl-[acyl-carrier protein] <=> (3R)-3-Hydroxyacyl-[acyl-carrier protein]. (3R)-3-Hydroxyacyl-[acyl-carrier protein] + NADP+ <=> 3-Oxoacyl-[acyl-carrier protein] + NADPH + H+ (R02767, EC 1.1.1.100). Catalysed by 3-oxoacyl-[acyl-carrier protein] reductase: DN051_03875, DN051_04370, DN051_09960, DN051_11730, DN051_21710, DN051_29390, fabG, DN051_32105, DN051_32575, DN051_41345.
UDP-N-acetylmuramoyl-L-alanine <=> UDP-N-acetylmuramoyl-L-alanyl-D-glutamate. ATP + UDP-N-acetylmuramoyl-L-alanine + D-Glutamate <=> ADP + Orthophosphate + UDP-N-acetylmuramoyl-L-alanyl-D-glutamate (R02783, EC 6.3.2.9). Catalysed by UDP-N-acetylmuramoylalanine--D-glutamate ligase: DN051_27975.
UDP-N-acetylmuramoyl-L-alanyl-gamma-D-glutamyl-L-lysine <=> UDPMurNAc(oyl-L-Ala-D-gamma-Glu-L-Lys-D-Ala-D-Ala). ATP + UDP-N-acetylmuramoyl-L-alanyl-gamma-D-glutamyl-L-lysine + D-Alanyl-D-alanine <=> ADP + Orthophosphate + UDPMurNAc(oyl-L-Ala-D-gamma-Glu-L-Lys-D-Ala-D-Ala) (R04573, EC 6.3.2.10). Catalysed by UDP-N-acetylmuramoyl-tripeptide--D-alanyl-D-alanine ligase: DN051_27965.
UDPMurNAc(oyl-L-Ala-D-gamma-Glu-L-Lys-D-Ala-D-Ala) <=> MurAc(oyl-L-Ala-D-gamma-Glu-L-Lys-D-Ala-D-Ala)-diphospho-undecaprenol. UDPMurNAc(oyl-L-Ala-D-gamma-Glu-L-Lys-D-Ala-D-Ala) + di-trans,poly-cis-Undecaprenyl phosphate <=> UMP + MurAc(oyl-L-Ala-D-gamma-Glu-L-Lys-D-Ala-D-Ala)-diphospho-undecaprenol (R05629, EC 2.7.8.13). Catalysed by phospho-N-acetylmuramoyl-pentapeptide-transferase: DN051_27970.
MurAc(oyl-L-Ala-D-gamma-Glu-L-Lys-D-Ala-D-Ala)-diphospho-undecaprenol <=> Undecaprenyl-diphospho-N-acetylmuramoyl-(N-acetylglucosamine)-L-alanyl-gamma-D-glutamyl-L-lysyl-D-alanyl-D-alanine. MurAc(oyl-L-Ala-D-gamma-Glu-L-Lys-D-Ala-D-Ala)-diphospho-undecaprenol + UDP-N-acetyl-alpha-D-glucosamine <=> Undecaprenyl-diphospho-N-acetylmuramoyl-(N-acetylglucosamine)-L-alanyl-gamma-D-glutamyl-L-lysyl-D-alanyl-D-alanine + UDP (R05662, EC 2.4.1.227). Catalysed by UDP-N-acetylglucosamine--N-acetylmuramyl-(pentapeptide) pyrophosphoryl-undecaprenol N-acetylglucosamine transferase: murG.
Undecaprenyl-diphospho-N-acetylmuramoyl-(N-acetylglucosamine)-L-alanyl-gamma-D-glutamyl-L-lysyl-D-alanyl-D-alanine <=> Undecaprenyl-diphospho-N-acetylmuramoyl-(N-acetylglucosamine)-L-alanyl-D-isoglutaminyl-L-lysyl-D-alanyl-D-alanine. ATP + Undecaprenyl-diphospho-N-acetylmuramoyl-(N-acetylglucosamine)-L-alanyl-gamma-D-glutamyl-L-lysyl-D-alanyl-D-alanine + Ammonia <=> ADP + Orthophosphate + Undecaprenyl-diphospho-N-acetylmuramoyl-(N-acetylglucosamine)-L-alanyl-D-isoglutaminyl-L-lysyl-D-alanyl-D-alanine (R05030, EC 6.3.5.13). Catalysed by lipid II isoglutaminyl synthase (glutamine-hydrolysing): DN051_32970; lipid II isoglutaminyl synthase (glutamine-hydrolysing): DN051_32975.
XTP <=> Xanthosine 5'-phosphate. XTP + H2O <=> Xanthosine 5'-phosphate + Diphosphate (R02720, EC 3.6.1.66). Catalysed by XTP/dITP diphosphohydrolase: rdgB.
Pantetheine <=> Pantetheine 4'-phosphate. ATP + Pantetheine <=> ADP + Pantetheine 4'-phosphate (R02971, EC 2.7.1.33). Catalysed by type I pantothenate kinase: DN051_16705; type III pantothenate kinase: DN051_18060.
UDP-N-acetylmuramoyl-L-alanine <=> UDP-N-acetylmuramate. ATP + UDP-N-acetylmuramate + L-Alanine <=> ADP + Orthophosphate + UDP-N-acetylmuramoyl-L-alanine (R03193, EC 6.3.2.8). Catalysed by UDP-N-acetylmuramate--alanine ligase: DN051_10670.
O-Acetyl-L-homoserine <=> L-Cystathionine. O-Acetyl-L-homoserine + L-Cysteine <=> L-Cystathionine + Acetate (R03217, EC 2.5.1.48). Catalysed by cystathionine gamma-synthase: DN051_15470.
4-Trimethylammoniobutanal <=> 4-Trimethylammoniobutanoate. 4-Trimethylammoniobutanal + NAD+ + H2O <=> 4-Trimethylammoniobutanoate + NADH + H+ (R03283, EC 1.2.1.3). Catalysed by aldehyde dehydrogenase (NAD+): DN051_15850, DN051_18250, DN051_26795, DN051_30085, DN051_36510.
2-Carboxy-2,5-dihydro-5-oxofuran-2-acetate <=> 3-Carboxy-cis,cis-muconate (R03307, EC 5.5.1.2). Catalysed by 3-carboxy-cis,cis-muconate cycloisomerase: pcaB (DN051_08795).
3-Carboxy-cis,cis-muconate <=> 3,4-Dihydroxybenzoate. 3,4-Dihydroxybenzoate + Oxygen <=> 3-Carboxy-cis,cis-muconate (R01631, EC 1.13.11.3). Catalysed by protocatechuate 3,4-dioxygenase, alpha subunit: pcaG (DN051_08790); protocatechuate 3,4-dioxygenase, beta subunit: pcaH (DN051_08785).
2-Carboxy-2,5-dihydro-5-oxofuran-2-acetate <=> 2-Oxo-2,3-dihydrofuran-5-acetate. 2-Carboxy-2,5-dihydro-5-oxofuran-2-acetate <=> 2-Oxo-2,3-dihydrofuran-5-acetate + CO2 (R03470, EC 4.1.1.44). Catalysed by 3-oxoadipate enol-lactonase / 4-carboxymuconolactone decarboxylase: pcaD, pcaC.
2',3'-Cyclic AMP <=> 3'-AMP. 2',3'-Cyclic AMP + H2O <=> 3'-AMP (R03537, EC 3.1.4.16). Catalysed by 2',3'-cyclic-nucleotide 2'-phosphodiesterase / 3'-nucleotidase: DN051_28390.
3'-AMP <=> Adenosine. 3'-AMP + H2O <=> Adenosine + Orthophosphate (R01562, EC 3.1.3.6). Catalysed by 2',3'-cyclic-nucleotide 2'-phosphodiesterase / 3'-nucleotidase: DN051_28390.
2',3'-Cyclic UMP <=> 3'-UMP. 2',3'-Cyclic UMP + H2O <=> 3'-UMP (R03538, EC 3.1.4.16). Catalysed by 2',3'-cyclic-nucleotide 2'-phosphodiesterase / 3'-nucleotidase: DN051_28390.
3'-UMP <=> Uridine. 3'-UMP + H2O <=> Uridine + Orthophosphate (R01877, EC 3.1.3.6). Catalysed by 2',3'-cyclic-nucleotide 2'-phosphodiesterase / 3'-nucleotidase: DN051_28390.
Carbamate <=> Carbamoyl phosphate. ATP + Carbamate <=> ADP + Carbamoyl phosphate (R01395, EC 6.3.5.5). Catalysed by carbamoyl-phosphate synthase large subunit: carB; carbamoyl-phosphate synthase small subunit: DN051_31290.
D-Allose 6-phosphate <=> D-Allulose 6-phosphate (R09030, EC 5.3.1.6). Catalysed by ribose 5-phosphate isomerase B: DN051_25300, DN051_34245.
L-Selenocysteine <=> L-Alanine + Hydrogen selenide. L-Selenocysteine + Reduced acceptor <=> Hydrogen selenide + L-Alanine + Acceptor (R03599, EC 4.4.1.16). Catalysed by cysteine desulfurase / selenocysteine lyase: DN051_28950.
5,6-Dihydroxyindole <=> Indole-5,6-quinone. 2 5,6-Dihydroxyindole + Oxygen <=> 2 Indole-5,6-quinone + 2 H2O (R04884, EC 1.14.18.1). Catalysed by tyrosinase: DN051_25000, DN051_34610.
2-Dehydro-3-deoxy-L-fuconate <=> L-Fuconate. L-Fuconate <=> 2-Dehydro-3-deoxy-L-fuconate + H2O (R03688, EC 4.2.1.68). Catalysed by L-fuconate dehydratase: DN051_06975.
Aminoacetone <=> Methylglyoxal. Aminoacetone + H2O + Oxygen <=> Methylglyoxal + Ammonia + Hydrogen peroxide (R02529, EC 1.4.3.21). Catalysed by primary-amine oxidase: DN051_10495.
Phylloquinone <=> Phylloquinol. Phylloquinone + NADH + H+ <=> Phylloquinol + NAD+ (R03816, EC 1.6.5.2). Catalysed by NAD(P)H dehydrogenase (quinone): DN051_03395, DN051_13595, DN051_42915; NAD(P)H dehydrogenase (quinone): DN051_17200.
Glutaminyl-tRNA <=> L-Glutamyl-tRNA(Gln). Glutaminyl-tRNA + L-Glutamate + Orthophosphate + ADP <=> L-Glutamyl-tRNA(Gln) + L-Glutamine + ATP + H2O (R03905, EC 6.3.5.7). Catalysed by aspartyl-tRNA(Asn)/glutamyl-tRNA(Gln) amidotransferase subunit A: DN051_12795, DN051_24445; aspartyl-tRNA(Asn)/glutamyl-tRNA(Gln) amidotransferase subunit B: DN051_12785.
2',3'-Cyclic CMP <=> 3'-CMP. 2',3'-Cyclic CMP + H2O <=> 3'-CMP (R03929, EC 3.1.4.16). Catalysed by 2',3'-cyclic-nucleotide 2'-phosphodiesterase / 3'-nucleotidase: DN051_28390.
3'-CMP <=> Cytidine. 3'-CMP + H2O <=> Cytidine + Orthophosphate (R02370, EC 3.1.3.6). Catalysed by 2',3'-cyclic-nucleotide 2'-phosphodiesterase / 3'-nucleotidase: DN051_28390.
3-Hydroxyisovaleryl-CoA <=> 3-Methylcrotonyl-CoA. 3-Hydroxyisovaleryl-CoA <=> 3-Methylcrotonyl-CoA + H2O (R04137, EC 4.2.1.17). Catalysed by enoyl-CoA hydratase: DN051_12960; 3-hydroxyacyl-CoA dehydrogenase / enoyl-CoA hydratase / 3-hydroxybutyryl-CoA epimerase: DN051_08650.
Globoside <=> alpha-D-Galactosyl-(1->4)-beta-D-galactosyl-(1->4)-beta-D-glucosyl-(1<->1)-ceramide. alpha-D-Galactosyl-(1->4)-beta-D-galactosyl-(1->4)-beta-D-glucosyl-(1<->1)-ceramide + N-Acetyl-D-galactosamine <=> Globoside + H2O (R04184, EC 3.2.1.52). Catalysed by hexosaminidase: DN051_16095, DN051_23940, DN051_24625, DN051_37735.
alpha-D-Galactosyl-(1->4)-beta-D-galactosyl-(1->4)-beta-D-glucosyl-(1<->1)-ceramide <=> Lactosylceramide. alpha-D-Galactosyl-(1->4)-beta-D-galactosyl-(1->4)-beta-D-glucosyl-(1<->1)-ceramide + H2O <=> D-Galactose + Lactosylceramide (R03618, EC 3.2.1.22). Catalysed by alpha-galactosidase: DN051_08465, DN051_35495, DN051_37455.
(2S,3S)-3-Hydroxy-2-methylbutanoyl-CoA <=> 2-Methylacetoacetyl-CoA. (2S,3S)-3-Hydroxy-2-methylbutanoyl-CoA + NAD+ <=> 2-Methylacetoacetyl-CoA + NADH + H+ (R04203, EC 1.1.1.35). Catalysed by 3-hydroxyacyl-CoA dehydrogenase / enoyl-CoA hydratase / 3-hydroxybutyryl-CoA epimerase: DN051_08650.
(2S,3S)-3-Hydroxy-2-methylbutanoyl-CoA <=> 2-Methylbut-2-enoyl-CoA. (2S,3S)-3-Hydroxy-2-methylbutanoyl-CoA <=> 2-Methylbut-2-enoyl-CoA + H2O (R04204, EC 4.2.1.17). Catalysed by enoyl-CoA hydratase: DN051_12960; 3-hydroxyacyl-CoA dehydrogenase / enoyl-CoA hydratase / 3-hydroxybutyryl-CoA epimerase: DN051_08650.
2-Methylbut-2-enoyl-CoA <=> (S)-2-Methylbutanoyl-CoA. (S)-2-Methylbutanoyl-CoA + Acceptor <=> 2-Methylbut-2-enoyl-CoA + Reduced acceptor (R03172, EC 1.3.8.5, 1.3.8.7). Catalysed by acyl-CoA dehydrogenase: DN051_01785, DN051_11000, DN051_30170, DN051_38410, DN051_41850; short-chain 2-methylacyl-CoA dehydrogenase: DN051_24675.
O-1-Alk-1-enyl-2-acyl-sn-glycero-3-phosphoethanolamine <=> 1-Alkenyl-2-acylglycerol. O-1-Alk-1-enyl-2-acyl-sn-glycero-3-phosphoethanolamine + H2O <=> 1-Alkenyl-2-acylglycerol + Ethanolamine phosphate (R07381, EC 3.1.4.3). Catalysed by phospholipase C: DN051_08840.
N-Acetyl-D-galactosaminyl-(N-acetylneuraminyl)-D-galactosyl-D-glucosylceramide <=> GM3. N-Acetyl-D-galactosaminyl-(N-acetylneuraminyl)-D-galactosyl-D-glucosylceramide + H2O <=> GM3 + N-Acetyl-D-galactosamine (R04586, EC 3.2.1.52). Catalysed by hexosaminidase: DN051_16095, DN051_23940, DN051_24625, DN051_37735.
GM3 <=> Lactosylceramide. Lactosylceramide + N-Acetylneuraminate <=> GM3 + H2O (R03491, EC 3.2.1.18). Catalysed by sialidase-1: DN051_09320, DN051_25885, DN051_27080.
3-(3-Hydroxyphenyl)propanoic acid <=> 3-(2,3-Dihydroxyphenyl)propanoate. 3-(3-Hydroxyphenyl)propanoic acid + Oxygen + NADH + H+ <=> 3-(2,3-Dihydroxyphenyl)propanoate + H2O + NAD+ (R06786, EC 1.14.13.127). Catalysed by 3-(3-hydroxy-phenyl)propionate hydroxylase: DN051_11660.
Phenylpropanoate <=> cis-3-(Carboxy-ethyl)-3,5-cyclo-hexadiene-1,2-diol. Phenylpropanoate + Oxygen + NADH + H+ <=> cis-3-(Carboxy-ethyl)-3,5-cyclo-hexadiene-1,2-diol + NAD+ (R06782, EC 1.14.12.19). Catalysed by 3-phenylpropionate/trans-cinnamate dioxygenase ferredoxin reductase component: DN051_04795, DN051_26130, DN051_27860, DN051_36865; 3-phenylpropionate/trans-cinnamate dioxygenase ferredoxin component: DN051_28940, DN051_31710.
5-Hydroxyindoleacetaldehyde <=> 5-Hydroxyindoleacetate. 5-Hydroxyindoleacetaldehyde + NAD+ + H2O <=> 5-Hydroxyindoleacetate + H+ + NADH (R04903, EC 1.2.1.3). Catalysed by aldehyde dehydrogenase (NAD+): DN051_15850, DN051_18250, DN051_26795, DN051_30085, DN051_36510.
Se-Methyl-L-selenocysteine <=> Methaneselenol. Se-Methyl-L-selenocysteine + H2O <=> Pyruvate + Ammonia + Methaneselenol (R09366, EC 4.4.1.1). Catalysed by cystathionine gamma-lyase: DN051_19995.
L-Selenocysteine <=> L-Selenocystathionine. O-Phosphorylhomoserine + L-Selenocysteine <=> L-Selenocystathionine + Orthophosphate (R04944, EC 2.5.1.48). Catalysed by cystathionine gamma-synthase: DN051_15470.
L-Selenocystathionine <=> Selenohomocysteine. L-Selenocystathionine + H2O <=> Selenohomocysteine + Ammonia + Pyruvate (R04941, EC 4.4.1.13). Catalysed by cysteine-S-conjugate beta-lyase: DN051_05795.
Selenohomocysteine <=> L-Selenomethionine. Selenohomocysteine + 5-Methyltetrahydropteroyltri-L-glutamate <=> L-Selenomethionine + Tetrahydropteroyltri-L-glutamate (R09365, EC 2.1.1.13, 2.1.1.14). Catalysed by 5-methyltetrahydrofolate--homocysteine methyltransferase: metH; 5-methyltetrahydropteroyltriglutamate--homocysteine methyltransferase: DN051_11135.
L-Selenomethionine <=> Methaneselenol. L-Selenomethionine + H2O <=> Methaneselenol + Ammonia + 2-Oxobutanoate (R04770, EC 4.4.1.1, 4.4.1.11). Catalysed by cystathionine gamma-lyase: DN051_19995; methionine-gamma-lyase: DN051_32590.
L-Selenomethionine <=> Selenomethionyl-tRNA(Met). ATP + L-Selenomethionine + tRNA(Met) <=> AMP + Diphosphate + Selenomethionyl-tRNA(Met) (R04773, EC 6.1.1.10). Catalysed by methionyl-tRNA synthetase: DN051_19330.
L-Selenocysteine <=> L-Selenocystathionine. O-Succinyl-L-homoserine + L-Selenocysteine <=> L-Selenocystathionine + Succinate (R04946, EC 2.5.1.48). Catalysed by cystathionine gamma-synthase: DN051_15470.
GA2 <=> Lactosylceramide. GA2 + H2O <=> Lactosylceramide + N-Acetyl-D-galactosamine (R03492, EC 3.2.1.52). Catalysed by hexosaminidase: DN051_16095, DN051_23940, DN051_24625, DN051_37735.
2',3'-Cyclic GMP <=> Guanosine 3'-phosphate. 2',3'-Cyclic GMP + H2O <=> Guanosine 3'-phosphate (R05135, EC 3.1.4.16). Catalysed by 2',3'-cyclic-nucleotide 2'-phosphodiesterase / 3'-nucleotidase: DN051_28390.
Guanosine 3'-phosphate <=> Guanosine. Guanosine 3'-phosphate + H2O <=> Guanosine + Orthophosphate (R02148, EC 3.1.3.6). Catalysed by 2',3'-cyclic-nucleotide 2'-phosphodiesterase / 3'-nucleotidase: DN051_28390.
trans-3-Chloroacrylic acid <=> trans-3-Chloroallyl aldehyde. trans-3-Chloroallyl aldehyde + H2O <=> trans-3-Chloroacrylic acid + 2 H+ (R05237, EC 1.2.1.3). Catalysed by aldehyde dehydrogenase (NAD+): DN051_15850, DN051_18250, DN051_26795, DN051_30085, DN051_36510.
trans-3-Chloroallyl aldehyde <=> trans-3-Chloro-2-propene-1-ol. trans-3-Chloro-2-propene-1-ol + NAD+ <=> trans-3-Chloroallyl aldehyde + NADH + H+ (R05233, EC 1.1.1.1). Catalysed by S-(hydroxymethyl)glutathione dehydrogenase / alcohol dehydrogenase: DN051_26865, DN051_30090; alcohol dehydrogenase, propanol-preferring: DN051_01655, DN051_03865, DN051_34595, DN051_42300, DN051_43445, DN051_43800.
cis-3-Chloroacrylic acid <=> cis-3-Chloroallyl aldehyde. cis-3-Chloroallyl aldehyde + H2O <=> cis-3-Chloroacrylic acid + 2 H+ (R05238, EC 1.2.1.3). Catalysed by aldehyde dehydrogenase (NAD+): DN051_15850, DN051_18250, DN051_26795, DN051_30085, DN051_36510.
cis-3-Chloroallyl aldehyde <=> cis-3-Chloro-2-propene-1-ol. cis-3-Chloro-2-propene-1-ol + NAD+ <=> cis-3-Chloroallyl aldehyde + NADH + H+ (R05234, EC 1.1.1.1). Catalysed by S-(hydroxymethyl)glutathione dehydrogenase / alcohol dehydrogenase: DN051_26865, DN051_30090; alcohol dehydrogenase, propanol-preferring: DN051_01655, DN051_03865, DN051_34595, DN051_42300, DN051_43445, DN051_43800.
Chloroacetic acid <=> Chloroacetaldehyde. Chloroacetaldehyde + NAD+ + H2O <=> Chloroacetic acid + NADH + H+ (R05286, EC 1.2.1.3). Catalysed by aldehyde dehydrogenase (NAD+): DN051_15850, DN051_18250, DN051_26795, DN051_30085, DN051_36510.
Adipate semialdehyde <=> Adipate. Adipate semialdehyde + NADP+ + H2O <=> Adipate + NADPH + H+ (R05099, EC 1.2.1.4). Catalysed by NADP-dependent aldehyde dehydrogenase: DN051_29150.
2-Chloromaleylacetate <=> 2-Maleylacetate. 2-Chloromaleylacetate + NADH <=> 2-Maleylacetate + NAD+ + Cl- (R05355, EC 1.3.1.32). Catalysed by maleylacetate reductase: DN051_35320, DN051_43515.
cis-2-Chloro-4-carboxymethylenebut-2-en-1,4-olide <=> 2-Chloromaleylacetate. cis-2-Chloro-4-carboxymethylenebut-2-en-1,4-olide + H2O <=> 2-Chloromaleylacetate (R05511, EC 3.1.1.45). Catalysed by carboxymethylenebutenolidase: DN051_02330, DN051_34915.
4-Chlorophenol <=> 4-Chlorocatechol. 4-Chlorophenol + Oxygen + NADPH + H+ <=> 4-Chlorocatechol + NADP+ + H2O (R05441, EC 1.14.13.20). Catalysed by 2,4-dichlorophenol 6-monooxygenase: DN051_01855, DN051_35330, DN051_39765, DN051_43520.
Cobalt-precorrin 3 <=> Cobalt-precorrin 4. Cobalt-precorrin 3 + S-Adenosyl-L-methionine <=> Cobalt-precorrin 4 + S-Adenosyl-L-homocysteine (R05809, EC 2.1.1.131). Catalysed by cobalt-precorrin 5A hydrolase / cobalt-factor III methyltransferase / precorrin-3B C17-methyltransferase: cobJ.
L-Allothreonine <=> Glycine. L-Allothreonine <=> Glycine + Acetaldehyde (R06171, EC 4.1.2.48). Catalysed by threonine aldolase: DN051_33530.
(R,R)-Tartaric acid <=> 2-Hydroxy-3-oxosuccinate. (R,R)-Tartaric acid + NAD+ <=> 2-Hydroxy-3-oxosuccinate + NADH + H+ (R06180, EC 1.1.1.93). Catalysed by tartrate dehydrogenase/decarboxylase / D-malate dehydrogenase: DN051_36995.
4'-Hydroxyacetophenone <=> 4-Hydroxyphenyl acetate. 4'-Hydroxyacetophenone + NADPH + H+ + Oxygen <=> 4-Hydroxyphenyl acetate + NADP+ + H2O (R06892, EC 1.14.13.84). Catalysed by 4-hydroxyacetophenone monooxygenase: DN051_01765.
4-Fluoromuconolactone <=> 2-Maleylacetate. 4-Fluoromuconolactone + H2O <=> 2-Maleylacetate + Hydrofluoric acid (R08121, EC 3.1.1.45). Catalysed by carboxymethylenebutenolidase: DN051_02330, DN051_34915.
1D-chiro-Inositol <=> 1-Keto-D-chiro-inositol. 1D-chiro-Inositol + NAD+ <=> 1-Keto-D-chiro-inositol + NADH + H+ (R09951, EC 1.1.1.369). Catalysed by myo-inositol 2-dehydrogenase / D-chiro-inositol 1-dehydrogenase: DN051_08125, DN051_09920, DN051_34390.
Linamarin <=> Acetone cyanohydrin. Linamarin + H2O <=> Acetone cyanohydrin + beta-D-Glucose (R10040, EC 3.2.1.21). Catalysed by beta-glucosidase: DN051_01280, DN051_26450; beta-glucosidase: DN051_04240, DN051_09100, DN051_24550, DN051_25855, DN051_36620.
Propan-2-ol <=> Acetone. Propan-2-ol + NAD+ <=> Acetone + NADH + H+ (R10703, EC 1.1.1.-). Catalysed by alcohol dehydrogenase: DN051_04510.
(S)-2-Aminobutanoate <=> 2-Oxobutanoate. (S)-2-Aminobutanoate + 2-Oxoglutarate <=> 2-Oxobutanoate + L-Glutamate (R10991, EC 2.6.1.42). Catalysed by branched-chain amino acid aminotransferase: DN051_12655, DN051_30970.
(S)-2-Aminobutanoate <=> gamma-L-Glutamyl-L-2-aminobutyrate. ATP + L-Glutamate + (S)-2-Aminobutanoate <=> ADP + Orthophosphate + gamma-L-Glutamyl-L-2-aminobutyrate (R10993, EC 6.3.2.2). Catalysed by glutamate---cysteine ligase: egtA.
Bilirubin <=> Biliverdin. Bilirubin + Oxidised coenzyme F420-(gamma-Glu)n <=> Biliverdin + Reduced coenzyme F420-(gamma-Glu)n (R12481, EC 1.3.98.-). Catalysed by F420H(2)-dependent biliverdin reductase: DN051_18985.
Daidzin <=> Daidzein. Daidzin + H2O <=> Daidzein + beta-D-Glucose (R13051, EC 3.2.1.21). Catalysed by beta-glucosidase: DN051_01280, DN051_26450; beta-glucosidase: DN051_04240, DN051_09100, DN051_24550, DN051_25855, DN051_36620.
Acyl-[acyl-carrier protein] + Malonyl-[acyl-carrier protein] <=> 3-Oxoacyl-[acyl-carrier protein] + CO2 + Acyl-carrier protein (R02768, EC 2.3.1.179). Catalysed by 3-oxoacyl-[acyl-carrier-protein] synthase II: DN051_01390, fabF.

[Other genes on the map]
DN051_22915: acyl-CoA desaturase [K00507; EC 1.14.19.1]
atpB (DN051_13375): ATP synthase F0 subunit [K02108]
atpE (DN051_13370): ATP synthase F0 subunit [K02110]
DN051_13355: F0F1 ATP synthase subunit alpha [K02111; EC 7.1.2.2, 7.2.2.1]
atpD (DN051_13345): F0F1 ATP synthase subunit beta [K02112; EC 7.1.2.2, 7.2.2.1]
DN051_13360: F0F1 ATP synthase subunit delta [K02113]
DN051_13340: F0F1 ATP synthase subunit epsilon [K02114]
DN051_13350: F0F1 ATP synthase subunit gamma [K02115]
ctaD (DN051_02660): cytochrome c oxidase subunit I [K02274; EC 7.1.1.9]
ctaD (DN051_27630): cytochrome c oxidase subunit I [K02274; EC 7.1.1.9]
coxB (DN051_27625): cytochrome c oxidase subunit II [K02275; EC 7.1.1.9]
DN051_27650: heme-copper oxidase subunit III [K02276; EC 7.1.1.9]
nagB (DN051_14195): glucosamine-6-phosphate deaminase [K02564; EC 3.5.99.6]
DN051_27955: penicillin-binding protein 2 [K03587; EC 3.4.16.4]
DN051_04820: NAD(P)/FAD-dependent oxidoreductase [K03885; EC 1.6.5.9]
DN051_07885: dehydrogenase [K03885; EC 1.6.5.9]
DN051_09510: NAD(P)/FAD-dependent oxidoreductase [K03885; EC 1.6.5.9]
DN051_19120: oxidoreductase [K03885; EC 1.6.5.9]
DN051_20970: NAD(P)/FAD-dependent oxidoreductase [K03885; EC 1.6.5.9]
DN051_23125: NAD(P)/FAD-dependent oxidoreductase [K03885; EC 1.6.5.9]
DN051_34760: NAD(P)/FAD-dependent oxidoreductase [K03885; EC 1.6.5.9]
DN051_37330: FAD-dependent oxidoreductase [K03885; EC 1.6.5.9]
DN051_38455: FAD-dependent oxidoreductase [K03885; EC 1.6.5.9]
DN051_38465: dehydrogenase [K03885; EC 1.6.5.9]
DN051_43430: oxidoreductase [K03885; EC 1.6.5.9]
DN051_27655: cystathionine beta-lyase [K03889; EC 7.1.1.8]
DN051_27660: Rieske (2Fe-2S) protein [K03890; EC 7.1.1.8]
DN051_07970: ubiquinol-cytochrome c reductase cytochrome b subunit [K03891; EC 7.1.1.8]
DN051_27665: cytochrome bc complex cytochrome b subunit [K03891; EC 7.1.1.8]
DN051_28285: cytochrome bc complex cytochrome b subunit [K03891; EC 7.1.1.8]
DN051_04085: penicillin-binding protein 2 [K05364]
DN051_13930: penicillin-binding protein 2 [K05364]
DN051_19645: penicillin-binding protein 2 [K05364]
DN051_15075: penicillin-binding protein [K05366; EC 2.4.99.28, 3.4.16.4]
mrdA (DN051_25405): penicillin-binding protein 2 [K05515; EC 3.4.16.4]
DN051_16170: DUF5136 domain-containing protein [K07258; EC 3.4.16.4]
DN051_19445: D-alanyl-D-alanine carboxypeptidase [K07258; EC 3.4.16.4]
DN051_22385: D-alanyl-D-alanine carboxypeptidase [K07258; EC 3.4.16.4]
DN051_34085: D-alanyl-D-alanine carboxypeptidase [K07258; EC 3.4.16.4]
dacB (DN051_18190): D-alanyl-D-alanine carboxypeptidase/D-alanyl-D-alanine-endopeptidase [K07259; EC 3.4.16.4, 3.4.21.-]
DN051_03185: hypothetical protein [K07260; EC 3.4.17.14]
DN051_06360: L-lysine 6-monooxygenase [K10531; EC 1.14.13.195, 1.14.13.196]
DN051_03900: hypothetical protein [K14340; EC 2.4.1.-]
DN051_16445: DoxX family membrane protein [K16937; EC 1.8.5.2]
DN051_22195: DoxX family protein [K16937; EC 1.8.5.2]
DN051_39600: hypothetical protein [K16937; EC 1.8.5.2]
DN051_43915: peptidase C45 [K19200]
DN051_13760: flavin reductase [K21297; EC 1.5.1.36]
DN051_27635: cytochrome c oxidase subunit 4 [K27109; EC 7.1.1.9]

This pathway is Metabolic pathways - Streptomyces cadmiisoli.
KEGG pathway scad01100

[Modules complete in this genome]
Valine/isoleucine biosynthesis, pyruvate => valine / 2-oxobutanoate => isoleucine (M00019)
Serine biosynthesis, glycerate-3P => serine (M00020)
GABA (gamma-Aminobutyrate) shunt (M00027)
Tetrahydrofolate biosynthesis, GTP => THF (M00126)
C10-C20 isoprenoid biosynthesis, bacteria (M00364)
C10-C20 isoprenoid biosynthesis, archaea (M00365)
Histidine biosynthesis, PRPP => histidine (M00026)
Ornithine biosynthesis, glutamate => ornithine (M00028)
Methionine degradation (M00035)
De novo purine biosynthesis, PRPP + glutamine => IMP (M00048)
Adenine ribonucleotide biosynthesis, IMP => ADP,ATP (M00049)
Guanine ribonucleotide biosynthesis, IMP => GDP,GTP (M00050)
Pyrimidine ribonucleotide biosynthesis, UMP => UDP/UTP,CDP/CTP (M00052)
Ectoine biosynthesis, aspartate => ectoine (M00033)
Deoxyribonucleotide biosynthesis, ADP/GDP/CDP/UDP => dATP/dGTP/dCTP/dUTP (M00053)
beta-Oxidation, acyl-CoA synthesis (M00086)
Cysteine biosynthesis, homocysteine + serine => cysteine (M00338)
NADH:quinone oxidoreductase, prokaryotes (M00144)
Succinate dehydrogenase, prokaryotes (M00149)
Citrate cycle, first carbon oxidation, oxaloacetate => 2-oxoglutarate (M00010)
Citrate cycle, second carbon oxidation, 2-oxoglutarate => oxaloacetate (M00011)
Glycolysis, core module involving three-carbon compounds (M00002)
Gluconeogenesis, oxaloacetate => fructose-6P (M00003)
Pentose phosphate pathway (Pentose phosphate cycle) (M00004)
PRPP biosynthesis, ribose-5P => PRPP (M00005)
Pentose phosphate pathway, oxidative phase, glucose-6P => ribulose-5P (M00006)
Glycolysis (Embden-Meyerhof pathway), glucose => pyruvate (M00001)
NAD biosynthesis, aspartate => quinolinate => NAD (M00115)
Pantothenate biosynthesis, valine/L-aspartate => pantothenate (M00119)
Pentose phosphate pathway, non-oxidative phase, fructose-6P => ribose-5P (M00007)
Citrate cycle (TCA cycle, Krebs cycle) (M00009)
Proline biosynthesis, glutamate => proline (M00015)
Lysine biosynthesis, succinyl-DAP pathway, aspartate => lysine (M00016)
Threonine biosynthesis, aspartate => homoserine => threonine (M00018)
Coenzyme A biosynthesis, pantothenate => CoA (M00120)
Heme biosynthesis, plants and bacteria, glutamate => heme (M00121)
Cobalamin biosynthesis, cobyrinate a,c-diamide => cobalamin (M00122)
Biotin biosynthesis, pimeloyl-ACP/CoA => biotin (M00123)
C5 isoprenoid biosynthesis, non-mevalonate pathway (M00096)
Lycopene biosynthesis, geranylgeranyl-PP => lycopene (M00097)
Propanoyl-CoA metabolism, propanoyl-CoA => succinyl-CoA (M00741)
Assimilatory sulfate reduction, sulfate => H2S (M00176)
Purine degradation, xanthine => urea (M00546)
Cytochrome bc1 complex respiratory unit (M00151)
Cytochrome c oxidase, prokaryotes (M00155)
UDP-Glc biosynthesis, Glc => UDP-Glc (M00549)
Betaine biosynthesis, choline => betaine (M00555)
Glycine cleavage system (M00621)
Galactose degradation, Leloir pathway, galactose => alpha-D-glucose-1P (M00632)
UDP-Gal biosynthesis, Gal => UDP-Gal (M00554)
Isoleucine biosynthesis, threonine => 2-oxobutanoate => isoleucine (M00570)
F-type ATPase, prokaryotes and chloroplasts (M00157)
Phosphate acetyltransferase-acetate kinase pathway, acetyl-CoA => acetate (M00579)
Leucine biosynthesis, 2-oxoisovalerate => 2-oxoisocaproate (M00432)
CAM (Crassulacean acid metabolism), dark (M00168)
Pyruvate oxidation, pyruvate => acetyl-CoA (M00307)
beta-Oxidation (M00087)
Phosphatidylethanolamine (PE) biosynthesis, PA => PS => PE (M00093)
Arginine biosynthesis, ornithine => arginine (M00844)
Siroheme biosynthesis, glutamyl-tRNA => siroheme (M00846)
dTDP-L-Rha biosynthesis, Glc-1P => dTDP-L-Rha (M00793)
Lipoic acid biosynthesis, plants and bacteria, octanoyl-ACP => dihydrolipoyl-E2/H (M00881)
Pyrimidine deoxyribonucleotide biosynthesis, UDP => dTTP (M00938)
Proline degradation, proline => glutamate (M00970)
Proline metabolism (M00972)
Heme biosynthesis, bacteria, glutamyl-tRNA => coproporphyrin III => heme (M00926)
UDP-GlcNAc biosynthesis, prokaryotes, Fru-6P => UDP-GlcNAc (M00909)
Adenine ribonucleotide degradation, AMP => Urate (M00958)
Pyridoxal phosphate biosynthesis, R5P + glyceraldehyde-3P + glutamine => pyridoxal-P (M00916)
Menaquinone biosynthesis, futalosine pathway (M00930)
UDP-MurNAc biosynthesis, Fru-6P => UDP-MurNAc (M00995)
Deferoxamine biosynthesis, lysine => deferoxamine E/B (M01053)
Ornithine-ammonia cycle (M00978)
GDP-Man biosynthesis, Fru-6P => GDP-Man (M01000)
